Glutathione metabolism in Sphingomonas sp. Leaf257
Subsystem of Sphingomonas sp. Leaf257 (dtriadis/ModelSEEDpy), a genome-scale metabolic model of Sphingomonas sp. Leaf257. It holds 7 reactions and 10 genes.
The model file names no subsystems; reactions are grouped by the subsystem or pathway that their identifiers have in BiGG, VMH, KEGG or MetaCyc, so a group may be only a fragment of its pathway.

1. 5-oxo-L-proline amidohydrolase (ATP-hydrolysing) (rxn00186_c0), EC 3.5.2.9
   2 H2O + ATP + 5-Oxoproline => ADP + Phosphate + L-Glutamate + H+  (cytosol)
   Genes: ASF14_RS20375 or ASF14_RS20375

2. L-Glutamate:L-cysteine gamma-ligase (ADP-forming) (rxn00646_c0), EC 6.3.2.2
   ATP + L-Glutamate + L-Cysteine => ADP + Phosphate + H+ + gamma-Glutamylcysteine  (cytosol)
   Genes: ASF14_RS14600

3. gamma-L-Glutamyl-L-cysteine:glycine ligase (ADP-forming) (rxn00351_c0), EC 6.3.2.3
   ATP + Glycine + gamma-Glutamylcysteine => ADP + Phosphate + GSH + H+  (cytosol)
   Genes: ASF14_RS06725

4. Glutathione:hydrogen-peroxide oxidoreductase (rxn00205_c0), EC 1.11.1.9
   H2O2 + 2 GSH => 2 H2O + Oxidized glutathione  (cytosol)
   Genes: ASF14_RS16425

5. glutathione:NADP+ oxidoreductase (rxn00086_c0), EC 1.6.4.2, 1.8.1.7
   NADP + 2 GSH <=> NADPH + H+ + Oxidized glutathione  (cytosol)
   Genes: ASF14_RS03295

6. glutathione gamma-glutamylaminopeptidase (rxn00350_c0), EC 2.3.2.2, 3.4.19.13
   H2O + GSH <=> L-Glutamate + Cys-Gly  (cytosol)
   Genes: ASF14_RS15050

7. L-cysteinylglycine dipeptidase (rxn00650_c0), EC 3.4.11.1, 3.4.11.2, 3.4.11.23
   H2O + Cys-Gly <=> Glycine + L-Cysteine  (cytosol)
   Genes: ASF14_RS11180 or ASF14_RS17460 or ASF14_RS01945 or ASF14_RS15745